# Microbial metabolism in diverse environments - Staphylococcus aureus subsp. aureus SA957 (CA-MRSA)
KEGG pathway sauu01120
Organism: Staphylococcus aureus subsp. aureus SA957 (CA-MRSA) (Prokaryotes > Bacteria > Bacilli > Staphylococcus)
Genes are placed on KEGG's reference pathway by orthology. The organism may not use every step.
Class: Pathway map

Pentose phosphate pathway (Pentose phosphate cycle) (module M00004, complete in this genome)
1. beta-D-Glucose 6-phosphate <=> D-Glucono-1,5-lactone 6-phosphate. beta-D-Glucose 6-phosphate + NADP+ <=> D-Glucono-1,5-lactone 6-phosphate + NADPH + H+ (R02736, EC 1.1.1.363, 1.1.1.49). Catalysed by glucose-6-phosphate 1-dehydrogenase: zwf (SA957_1460). Alternatively: beta-D-Glucose 6-phosphate + NAD+ <=> D-Glucono-1,5-lactone 6-phosphate + NADH + H+ (R10907, EC 1.1.1.363). Catalysed by glucose-6-phosphate 1-dehydrogenase: zwf.
2. D-Glucono-1,5-lactone 6-phosphate <=> 6-Phospho-D-gluconate. D-Glucono-1,5-lactone 6-phosphate + H2O <=> 6-Phospho-D-gluconate (R02035, EC 3.1.1.31). Catalysed by 6-phosphogluconolactonase: SA957_1847.
3. 6-Phospho-D-gluconate <=> D-Ribulose 5-phosphate. 6-Phospho-D-gluconate + NADP+ <=> D-Ribulose 5-phosphate + CO2 + NADPH + H+ (R01528, EC 1.1.1.44). Catalysed by 6-phosphogluconate dehydrogenase: gnd (SA957_1465). Alternatively: 6-Phospho-D-gluconate + NAD+ <=> D-Ribulose 5-phosphate + CO2 + NADH + H+ (R10221, EC 1.1.1.343). Catalysed by 6-phosphogluconate dehydrogenase: gnd.
4. D-Ribulose 5-phosphate <=> D-Xylulose 5-phosphate (R01529, EC 5.1.3.1). Catalysed by ribulose-phosphate 3-epimerase: SA957_1110.
5. From the product of step 3: D-Ribulose 5-phosphate <=> D-Ribose 5-phosphate. D-Ribose 5-phosphate <=> D-Ribulose 5-phosphate (R01056, EC 5.3.1.6). Catalysed by ribose 5-phosphate isomerase A: SA957_2166.
6. D-Ribose 5-phosphate + D-Xylulose 5-phosphate <=> Sedoheptulose 7-phosphate + D-Glyceraldehyde 3-phosphate. Sedoheptulose 7-phosphate + D-Glyceraldehyde 3-phosphate <=> D-Ribose 5-phosphate + D-Xylulose 5-phosphate (R01641, EC 2.2.1.1). Catalysed by transketolase: SA957_1236.
7. Sedoheptulose 7-phosphate + D-Glyceraldehyde 3-phosphate <=> D-Erythrose 4-phosphate + D-Fructose 6-phosphate (R08575, EC 2.2.1.2). Catalysed by transaldolase: SA957_1724.
8. D-Erythrose 4-phosphate + D-Xylulose 5-phosphate <=> D-Fructose 6-phosphate + D-Glyceraldehyde 3-phosphate. D-Fructose 6-phosphate + D-Glyceraldehyde 3-phosphate <=> D-Erythrose 4-phosphate + D-Xylulose 5-phosphate (R01067, EC 2.2.1.1). Catalysed by transketolase: SA957_1236.
9. D-Fructose 6-phosphate <=> alpha-D-Glucose 6-phosphate. alpha-D-Glucose 6-phosphate <=> D-Fructose 6-phosphate (R13199, EC 5.3.1.9). Catalysed by glucose-6-phosphate isomerase: SA957_0844.
10. alpha-D-Glucose 6-phosphate <=> beta-D-Glucose 6-phosphate (R02739, EC 5.3.1.9). Catalysed by glucose-6-phosphate isomerase: SA957_0844.

Formaldehyde assimilation, ribulose monophosphate pathway (module M00345, complete in this genome)
1. D-Ribulose 5-phosphate + Formaldehyde <=> D-arabino-Hex-3-ulose 6-phosphate (R05338, EC 4.1.2.43). Catalysed by 3-hexulose-6-phosphate synthase: SA957_0526.
2. D-arabino-Hex-3-ulose 6-phosphate <=> D-Fructose 6-phosphate (R05339, EC 5.3.1.27). Catalysed by 6-phospho-3-hexuloisomerase: SA957_0527.
3. D-Fructose 6-phosphate <=> D-Fructose 1,6-bisphosphate. ATP + D-Fructose 6-phosphate <=> ADP + D-Fructose 1,6-bisphosphate (R00756, EC 2.7.1.11). Catalysed by 6-phosphofructokinase 1: pfkA (SA957_1642).
4. D-Fructose 1,6-bisphosphate <=> D-Glyceraldehyde 3-phosphate. D-Fructose 1,6-bisphosphate <=> Glycerone phosphate + D-Glyceraldehyde 3-phosphate (R01068, EC 4.1.2.13). Catalysed by fructose-bisphosphate aldolase, class I: fda (SA957_2444); fructose-bisphosphate aldolase, class II: SA957_1968.

Phosphate acetyltransferase-acetate kinase pathway, acetyl-CoA => acetate (module M00579, complete in this genome)
1. Acetyl-CoA <=> Acetyl phosphate. Acetyl-CoA + Orthophosphate <=> CoA + Acetyl phosphate (R00230, EC 2.3.1.8). Catalysed by phosphate acetyltransferase: pta (SA957_0544).
2. Acetyl phosphate <=> Acetate. ATP + Acetate <=> ADP + Acetyl phosphate (R00315, EC 2.7.2.1). Catalysed by acetate kinase: ackA (SA957_1655).

Reductive pentose phosphate cycle (Calvin cycle) (module M00165, partly present)
1. CO2 + D-Ribulose 1,5-bisphosphate <=> 3-Phospho-D-glycerate. Reaction R00024. No gene is listed for this step.
2. 3-Phospho-D-glycerate <=> 3-Phospho-D-glyceroyl phosphate. ATP + 3-Phospho-D-glycerate <=> ADP + 3-Phospho-D-glyceroyl phosphate (R01512, EC 2.7.2.3). Catalysed by phosphoglycerate kinase: pgk (SA957_0728).
3. 3-Phospho-D-glyceroyl phosphate <=> D-Glyceraldehyde 3-phosphate. D-Glyceraldehyde 3-phosphate + Orthophosphate + NAD+ <=> 3-Phospho-D-glyceroyl phosphate + NADH + H+ (R01061, EC 1.2.1.12, 1.2.1.59). Catalysed by glyceraldehyde 3-phosphate dehydrogenase (phosphorylating): gap1 (SA957_0727); glyceraldehyde-3-phosphate dehydrogenase (NAD(P)+) (phosphorylating): gap2 (SA957_1631). Alternatively: D-Glyceraldehyde 3-phosphate + Orthophosphate + NADP+ <=> 3-Phospho-D-glyceroyl phosphate + NADPH + H+ (R01063, EC 1.2.1.59). Catalysed by glyceraldehyde-3-phosphate dehydrogenase (NAD(P)+) (phosphorylating): gap2.
4. D-Glyceraldehyde 3-phosphate <=> Glycerone phosphate (R01015, EC 5.3.1.1). Catalysed by triosephosphate isomerase (TIM): tpiA (SA957_0729).
5. D-Glyceraldehyde 3-phosphate + Glycerone phosphate <=> D-Fructose 1,6-bisphosphate. Reaction R01068 (fda, SA957_1968), as in step 4 of module M00345.
6. D-Fructose 1,6-bisphosphate <=> D-Fructose 6-phosphate. D-Fructose 1,6-bisphosphate + H2O <=> D-Fructose 6-phosphate + Orthophosphate (R00762, EC 3.1.3.11). Catalysed by fructose-1,6-bisphosphatase III: fbp (SA957_2352).
7. D-Fructose 6-phosphate + D-Glyceraldehyde 3-phosphate <=> D-Erythrose 4-phosphate + D-Xylulose 5-phosphate. Reaction R01067 (SA957_1236), as in step 8 of module M00004.
8. D-Erythrose 4-phosphate + Glycerone phosphate <=> Sedoheptulose 1,7-bisphosphate. Sedoheptulose 1,7-bisphosphate <=> Glycerone phosphate + D-Erythrose 4-phosphate (R01829, EC 4.1.2.13). Catalysed by fructose-bisphosphate aldolase, class I: fda; fructose-bisphosphate aldolase, class II: SA957_1968.
9. From the product of step 7: D-Erythrose 4-phosphate + D-Fructose 6-phosphate <=> Sedoheptulose 7-phosphate + D-Glyceraldehyde 3-phosphate. Reaction R08575 (SA957_1724), as in step 7 of module M00004.
10. From the product of step 8: Sedoheptulose 1,7-bisphosphate <=> Sedoheptulose 7-phosphate. Reaction R01845. No gene is listed for this step.
11. Sedoheptulose 7-phosphate + D-Glyceraldehyde 3-phosphate <=> D-Ribose 5-phosphate + D-Xylulose 5-phosphate. Reaction R01641 (SA957_1236), as in step 6 of module M00004.
12. D-Ribose 5-phosphate <=> D-Ribulose 5-phosphate. Reaction R01056 (SA957_2166), as in step 5 of module M00004.
13. From the product of step 11: D-Xylulose 5-phosphate <=> D-Ribulose 5-phosphate. Reaction R01529 (SA957_1110), as in step 4 of module M00004.
14. D-Ribulose 5-phosphate <=> D-Ribulose 1,5-bisphosphate. Reaction R01523. No gene is listed for this step.

Reductive citrate cycle (Arnon-Buchanan cycle) (module M00173, partly present)
1. Acetyl-CoA <=> Pyruvate. 2 Reduced ferredoxin + Acetyl-CoA + CO2 + 2 H+ <=> 2 Oxidized ferredoxin + Pyruvate + CoA (R01196, EC 1.2.7.11). Catalysed by 2-oxoglutarate/2-oxoacid ferredoxin oxidoreductase subunit alpha: SA957_1177; 2-oxoglutarate/2-oxoacid ferredoxin oxidoreductase subunit beta: SA957_1178.
2. Pyruvate <=> Phosphoenolpyruvate. Reaction R00199 or R00206. No gene is listed for this step.
3. Phosphoenolpyruvate <=> Oxaloacetate. Reaction R00345. No gene is listed for this step.
Alternative to steps 2-3: Pyruvate <=> Oxaloacetate. ATP + Pyruvate + HCO3- <=> ADP + Orthophosphate + Oxaloacetate (R00344, EC 6.4.1.1). Catalysed by pyruvate carboxylase: SA957_1000.
4. Oxaloacetate <=> (S)-Malate. Reaction R00342. No gene is listed for this step.
5. (S)-Malate <=> Fumarate. (S)-Malate <=> Fumarate + H2O (R01082, EC 4.2.1.2). Catalysed by fumarate hydratase, class II: citG (SA957_1776).
6. Fumarate <=> Succinate. Quinone + Succinate <=> Hydroquinone + Fumarate (R02164, EC 1.3.5.1). Catalysed by succinate dehydrogenase flavoprotein subunit: sdhA (SA957_1034); succinate dehydrogenase iron-sulfur subunit: sdhB (SA957_1035); succinate dehydrogenase cytochrome b subunit: sdhC (SA957_1033).
7. Succinate <=> Succinyl-CoA. ATP + Succinate + CoA <=> ADP + Orthophosphate + Succinyl-CoA (R00405, EC 6.2.1.5). Catalysed by succinyl-CoA synthetase alpha subunit: SA957_1134; succinyl-CoA synthetase beta subunit: SA957_1133.
8. Succinyl-CoA <=> 2-Oxoglutarate. 2 Reduced ferredoxin + Succinyl-CoA + CO2 + 2 H+ <=> 2 Oxidized ferredoxin + 2-Oxoglutarate + CoA (R01197, EC 1.2.7.11, 1.2.7.3). Catalysed by 2-oxoglutarate/2-oxoacid ferredoxin oxidoreductase subunit alpha: SA957_1177; 2-oxoglutarate/2-oxoacid ferredoxin oxidoreductase subunit beta: SA957_1178.
9. 2-Oxoglutarate <=> Isocitrate. Isocitrate + NADP+ <=> 2-Oxoglutarate + CO2 + NADPH + H+ (R00267, EC 1.1.1.42). Catalysed by isocitrate dehydrogenase: icd (SA957_1638).
10. Isocitrate <=> cis-Aconitate. Isocitrate <=> cis-Aconitate + H2O (R01900, EC 4.2.1.3). Catalysed by aconitate hydratase A / 2-methylisocitrate dehydratase: citB (SA957_1243).
11. cis-Aconitate <=> Citrate. Citrate <=> cis-Aconitate + H2O (R01325, EC 4.2.1.3). Catalysed by aconitate hydratase A / 2-methylisocitrate dehydratase: citB.
12. Citrate <=> (3S)-Citryl-CoA. Reaction R01322. No gene is listed for this step.
13. (3S)-Citryl-CoA <=> Oxaloacetate + Acetyl-CoA. Reaction R00354. No gene is listed for this step.

Assimilatory nitrate reduction, nitrate => ammonia (module M00531, partly present)
1. Nitrate <=> Nitrite. Nitrite + Acceptor + H2O <=> Nitrate + Reduced acceptor (R00798, EC 1.7.99.-). Catalysed by nitrate reductase / nitrite oxidoreductase, alpha subunit: narG (SA957_2230); nitrate reductase / nitrite oxidoreductase, beta subunit: narH (SA957_2229); nitrate reductase gamma subunit: narI (SA957_2227).
2. Nitrite <=> Ammonia. Ammonia + 3 NAD+ + 2 H2O <=> Nitrite + 3 NADH + 3 H+ (R00787, EC 1.7.1.4). Catalysed by nitrite reductase [NAD(P)H] small subunit: nasE (SA957_2232); nitrite reductase [NAD(P)H] large subunit: nasD (SA957_2233). Alternatively: Ammonia + 3 NADP+ + 2 H2O <=> Nitrite + 3 NADPH + 3 H+ (R00789, EC 1.7.1.4). Catalysed by nitrite reductase [NAD(P)H] small subunit: nasE; nitrite reductase [NAD(P)H] large subunit: nasD.

Further reactions
Acetyl-CoA <=> Malonyl-CoA. ATP + Acetyl-CoA + HCO3- <=> ADP + Orthophosphate + Malonyl-CoA (R00742, EC 6.4.1.2). Catalysed by acetyl-CoA carboxylase, biotin carboxylase subunit: accC (SA957_1481), SA957_1559; acetyl-CoA carboxylase carboxyl transferase subunit alpha: accA (SA957_1643); acetyl-CoA carboxylase carboxyl transferase subunit beta: accD (SA957_1644); acetyl-CoA carboxylase biotin carboxyl carrier protein: accB (SA957_1482), SA957_1560.
Propenoyl-CoA <=> Propanoyl-CoA. Propanoyl-CoA + NADP+ <=> Propenoyl-CoA + NADPH + H+ (R00919, EC 1.3.1.-). Catalysed by acrylyl-CoA reductase (NADPH): SA957_2203.
(S)-3-Hydroxybutanoyl-CoA <=> Acetoacetyl-CoA. (S)-3-Hydroxybutanoyl-CoA + NAD+ <=> Acetoacetyl-CoA + NADH + H+ (R01975, EC 1.1.1.35). Catalysed by 3-hydroxyacyl-CoA dehydrogenase: fadB (SA957_0203).
Acetoacetyl-CoA <=> Acetyl-CoA. 2 Acetyl-CoA <=> CoA + Acetoacetyl-CoA (R00238, EC 2.3.1.16, 2.3.1.9). Catalysed by acetyl-CoA C-acetyltransferase: thl (SA957_0325), SA957_0531; acetyl-CoA acyltransferase: fadA (SA957_0202).
Catechol <=> 2-Hydroxymuconate semialdehyde. Catechol + Oxygen <=> 2-Hydroxymuconate semialdehyde (R00816, EC 1.13.11.2). Catalysed by catechol 2,3-dioxygenase: SA957_1080, SA957_2359.
2-Hydroxymuconate <=> gamma-Oxalocrotonate (R03966, EC 5.3.2.6). Catalysed by 4-oxalocrotonate tautomerase: SA957_1255.
Acetaldehyde <=> Acetyl-CoA. Acetaldehyde + CoA + NAD+ <=> Acetyl-CoA + NADH + H+ (R00228, EC 1.2.1.10). Catalysed by acetaldehyde dehydrogenase / alcohol dehydrogenase: adhE (SA957_0130).
4-Methylcatechol <=> 2-Hydroxy-5-methyl-cis,cis-muconic semialdehyde. 4-Methylcatechol + Oxygen <=> 2-Hydroxy-5-methyl-cis,cis-muconic semialdehyde (R05295, EC 1.13.11.2). Catalysed by catechol 2,3-dioxygenase: SA957_1080, SA957_2359.
2-Hydroxy-5-methyl-cis,cis-muconate <=> 2-Oxo-5-methyl-cis-muconate (R05389, EC 5.3.2.6). Catalysed by 4-oxalocrotonate tautomerase: SA957_1255.
Oxaloacetate + Acetyl-CoA <=> Citrate. Citrate + CoA <=> Acetyl-CoA + H2O + Oxaloacetate (R00351, EC 2.3.3.5). Catalysed by 2-methylcitrate synthase: citZ (SA957_1639).
Isocitrate <=> Oxalosuccinate. Isocitrate + NADP+ <=> Oxalosuccinate + NADPH + H+ (R01899, EC 1.1.1.42). Catalysed by isocitrate dehydrogenase: icd.
Oxalosuccinate <=> 2-Oxoglutarate. Oxalosuccinate <=> 2-Oxoglutarate + CO2 (R00268, EC 1.1.1.42). Catalysed by isocitrate dehydrogenase: icd.
2-Oxoglutarate <=> L-Glutamate. L-Glutamate + NADP+ + H2O <=> 2-Oxoglutarate + Ammonia + NADPH + H+ (R00248, EC 1.4.1.13). Catalysed by glutamate synthase (NADPH) large chain: gltA (SA957_0425); glutamate synthase (NADPH) small chain: gltB (SA957_0426).
Glutaryl-CoA <=> Crotonoyl-CoA. Glutaryl-CoA + Electron-transferring flavoprotein <=> Crotonoyl-CoA + Reduced electron-transferring flavoprotein + CO2 (R02488, EC 1.3.8.6). Catalysed by glutaryl-CoA dehydrogenase: fadD (SA957_0204).
Glycine <=> L-Serine. 5,10-Methylenetetrahydrofolate + Glycine + H2O <=> Tetrahydrofolate + L-Serine (R00945, EC 2.1.2.1). Catalysed by glycine hydroxymethyltransferase: glyA (SA957_1956).
Hydroxypyruvate <=> D-Glycerate. D-Glycerate + NAD+ <=> Hydroxypyruvate + NADH + H+ (R01388, EC 1.1.1.26). Catalysed by glyoxylate reductase: SA957_0812.
D-Glycerate <=> 2-Phospho-D-glycerate. D-Glycerate + ATP <=> 2-Phospho-D-glycerate + ADP (R08572, EC 2.7.1.165). Catalysed by glycerate 2-kinase: SA957_0696, SA957_2267.
2-Phospho-D-glycerate <=> Phosphoenolpyruvate. 2-Phospho-D-glycerate <=> Phosphoenolpyruvate + H2O (R00658, EC 4.2.1.11). Catalysed by enolase 1/2/3: eno (SA957_0731).
3-Oxoadipyl-CoA <=> Succinyl-CoA. Succinyl-CoA + Acetyl-CoA <=> CoA + 3-Oxoadipyl-CoA (R00829, EC 2.3.1.16). Catalysed by acetyl-CoA acyltransferase: fadA.
Acetate <=> Acetyl-CoA. ATP + Acetate + CoA <=> AMP + Diphosphate + Acetyl-CoA (R00235, EC 6.2.1.1). Catalysed by acetyl-CoA synthetase: acsA (SA957_1678), SA957_2447.
Formate + Tetrahydrofolate <=> 10-Formyltetrahydrofolate. Tetrahydrofolate + Formate + ATP <=> ADP + Orthophosphate + 10-Formyltetrahydrofolate (R00943, EC 6.3.4.3). Catalysed by formate--tetrahydrofolate ligase: fhs (SA957_1677).
10-Formyltetrahydrofolate <=> 5,10-Methenyltetrahydrofolate. 5,10-Methenyltetrahydrofolate + H2O <=> 10-Formyltetrahydrofolate + H+ (R01655, EC 3.5.4.9). Catalysed by methylenetetrahydrofolate dehydrogenase (NADP+) / methenyltetrahydrofolate cyclohydrolase: folD (SA957_0949).
5,10-Methenyltetrahydrofolate <=> 5,10-Methylenetetrahydrofolate. 5,10-Methylenetetrahydrofolate + NADP+ <=> 5,10-Methenyltetrahydrofolate + NADPH (R01220, EC 1.5.1.5). Catalysed by methylenetetrahydrofolate dehydrogenase (NADP+) / methenyltetrahydrofolate cyclohydrolase: folD.
5,10-Methylenetetrahydrofolate <=> 5-Methyltetrahydrofolate. 5-Methyltetrahydrofolate + NAD+ <=> 5,10-Methylenetetrahydrofolate + NADH + H+ (R07168, EC 1.5.1.54). Catalysed by methionine synthase / methylenetetrahydrofolate reductase (NADH): SA957_0328.
L-Aspartate <=> 4-Phospho-L-aspartate. ATP + L-Aspartate <=> ADP + 4-Phospho-L-aspartate (R00480, EC 2.7.2.4). Catalysed by aspartate kinase: SA957_1221, lysC (SA957_1283).
4-Phospho-L-aspartate <=> L-Aspartate 4-semialdehyde. L-Aspartate 4-semialdehyde + Orthophosphate + NADP+ <=> 4-Phospho-L-aspartate + NADPH + H+ (R02291, EC 1.2.1.11). Catalysed by aspartate-semialdehyde dehydrogenase: asd (SA957_1284).
Ascorbate <=> L-Ascorbate 6-phosphate. Protein N(pi)-phospho-L-histidine + Ascorbate <=> Protein histidine + L-Ascorbate 6-phosphate (R07671, EC 2.7.1.194). Catalysed by ascorbate PTS system EIIA or EIIAB component: SA957_0303; ascorbate PTS system EIIB component: SA957_0302; ascorbate PTS system EIIC component: SA957_0301.
Oxaloacetate <=> Phosphoenolpyruvate. ATP + Oxaloacetate <=> ADP + Phosphoenolpyruvate + CO2 (R00341, EC 4.1.1.49). Catalysed by phosphoenolpyruvate carboxykinase (ATP): pckA (SA957_1731).
Sulfite <=> Hydrogen sulfide. Hydrogen sulfide + 3 NADP+ + 3 H2O <=> Sulfite + 3 NADPH + 3 H+ (R00858, EC 1.8.1.2). Catalysed by sulfite reductase (NADPH) flavoprotein alpha-component: cysJ (SA957_2459).
Nitrate <=> Nitrite. Nitrate + Hydroquinone <=> Nitrite + Quinone + H2O (R09497, EC 1.7.5.1). Catalysed by nitrate reductase / nitrite oxidoreductase, alpha subunit: narG; nitrate reductase / nitrite oxidoreductase, beta subunit: narH; nitrate reductase gamma subunit: narI.
Thiosulfate <=> Tetrathionate. 2 Thiosulfate + Decylubiquinone <=> Tetrathionate + Decylubiquinol (R07177, EC 1.8.5.2). Catalysed by thiosulfate dehydrogenase (quinone) large subunit: saeQ (SA957_0662).
(Z)-But-2-ene-1,2,3-tricarboxylate <=> (2S,3R)-3-Hydroxybutane-1,2,3-tricarboxylate. (2S,3R)-3-Hydroxybutane-1,2,3-tricarboxylate <=> (Z)-But-2-ene-1,2,3-tricarboxylate + H2O (R04425, EC 4.2.1.99). Catalysed by aconitate hydratase A / 2-methylisocitrate dehydratase: citB.
(S)-Malate <=> Oxaloacetate. (S)-Malate + Quinone <=> Oxaloacetate + Hydroquinone (R00361, EC 1.1.5.4). Catalysed by malate dehydrogenase (quinone): mqo1 (SA957_2198), mqo2 (SA957_2445).
Acetaldehyde <=> Acetate. Acetaldehyde + NAD+ + H2O <=> Acetate + NADH + H+ (R00710, EC 1.2.1.3). Catalysed by aldehyde dehydrogenase (NAD+): SA957_0149, SA957_1965.
Glycolate <=> Glyoxylate. Glycolate + NAD+ <=> Glyoxylate + NADH + H+ (R00717, EC 1.1.1.26). Catalysed by glyoxylate reductase: SA957_0812.
Pyruvate <=> Phosphoenolpyruvate. ATP + Pyruvate <=> ADP + Phosphoenolpyruvate (R00200, EC 2.7.1.40). Catalysed by pyruvate kinase: pyk (SA957_1641).
Pyruvate <=> Acetyl-CoA. Pyruvate + CoA + NAD+ <=> Acetyl-CoA + CO2 + NADH + H+ (R00209, EC 1.2.1.104). Catalysed by pyruvate dehydrogenase E1 component subunit alpha: pdhA (SA957_0979); pyruvate dehydrogenase E1 component subunit beta: pdhB (SA957_0980); dihydrolipoyl dehydrogenase: pdhD (SA957_0982), bfmBC (SA957_1473); pyruvate dehydrogenase E2 component (dihydrolipoyllysine-residue acetyltransferase): pdhC (SA957_0981).
Pyruvate <=> Acetyl-CoA. Acetyl-CoA + Formate <=> CoA + Pyruvate (R00212, EC 2.3.1.54). Catalysed by formate C-acetyltransferase: SA957_0197.
L-Glutamate <=> L-Glutamine. 2 L-Glutamate + NADP+ <=> L-Glutamine + 2-Oxoglutarate + NADPH + H+ (R00114, EC 1.4.1.13). Catalysed by glutamate synthase (NADPH) large chain: gltA; glutamate synthase (NADPH) small chain: gltB.
L-Glutamate <=> 2-Oxoglutarate. L-Glutamate + NAD+ + H2O <=> 2-Oxoglutarate + Ammonia + NADH + H+ (R00243, EC 1.4.1.2). Catalysed by glutamate dehydrogenase: SA957_0840.
2-Oxoglutarate <=> Succinyl-CoA. 2-Oxoglutarate + CoA + NAD+ <=> Succinyl-CoA + CO2 + NADH + H+ (R08549, EC 1.2.1.105). Catalysed by 2-oxoglutarate dehydrogenase E1 component: odhA (SA957_1304); dihydrolipoyl dehydrogenase: pdhD, bfmBC; 2-oxoglutarate dehydrogenase E2 component (dihydrolipoamide succinyltransferase): odhB (SA957_1303).
4-Aminobutanoate <=> Succinate semialdehyde. 4-Aminobutanoate + 2-Oxoglutarate <=> Succinate semialdehyde + L-Glutamate (R01648, EC 2.6.1.19). Catalysed by 4-aminobutyrate aminotransferase: SA957_2442.
L-Glutamyl-tRNA(Glu) <=> (S)-4-Amino-5-oxopentanoate. L-Glutamyl-tRNA(Glu) + NADPH + H+ <=> (S)-4-Amino-5-oxopentanoate + tRNA(Glu) + NADP+ (R04109, EC 1.2.1.70). Catalysed by glutamyl-tRNA reductase: hemA (SA957_1617).
(S)-4-Amino-5-oxopentanoate <=> 5-Aminolevulinate. 5-Aminolevulinate <=> (S)-4-Amino-5-oxopentanoate (R02272, EC 5.4.3.8). Catalysed by glutamate-1-semialdehyde 2,1-aminomutase: hemL (SA957_1612), SA957_1788.
5-Aminolevulinate <=> Porphobilinogen. 2 5-Aminolevulinate <=> Porphobilinogen + 2 H2O (R00036, EC 4.2.1.24). Catalysed by porphobilinogen synthase: hemB (SA957_1613).
Porphobilinogen <=> Hydroxymethylbilane. 4 Porphobilinogen + H2O <=> Hydroxymethylbilane + 4 Ammonia (R00084, EC 2.5.1.61). Catalysed by hydroxymethylbilane synthase: hemC (SA957_1615).
Hydroxymethylbilane <=> Uroporphyrinogen III. Hydroxymethylbilane <=> Uroporphyrinogen III + H2O (R03165, EC 4.2.1.75). Catalysed by uroporphyrinogen-III synthase: hemD (SA957_1614).
Uroporphyrinogen III <=> Precorrin 2. 2 S-Adenosyl-L-methionine + Uroporphyrinogen III <=> 2 S-Adenosyl-L-homocysteine + Precorrin 2 (R03194, EC 2.1.1.107). Catalysed by uroporphyrin-III C-methyltransferase: SA957_2231.
3-Phospho-D-glycerate <=> 3-Phosphonooxypyruvate. 3-Phospho-D-glycerate + NAD+ <=> 3-Phosphonooxypyruvate + NADH + H+ (R01513, EC 1.1.1.95). Catalysed by D-3-phosphoglycerate dehydrogenase / 2-oxoglutarate reductase: SA957_1667.
D-Ribose 5-phosphate <=> 5-Phospho-alpha-D-ribose 1-diphosphate. ATP + D-Ribose 5-phosphate <=> AMP + 5-Phospho-alpha-D-ribose 1-diphosphate (R01049, EC 2.7.6.1). Catalysed by ribose-phosphate pyrophosphokinase: prs (SA957_0454).
D-Lysine <=> 6-Amino-2-oxohexanoate. D-Lysine + 2-Oxo acid <=> 6-Amino-2-oxohexanoate + D-Amino acid (R02851, EC 2.6.1.21). Catalysed by D-alanine transaminase: dat (SA957_1695).
L-Serine <=> O-Acetyl-L-serine. L-Serine + Acetyl-CoA <=> O-Acetyl-L-serine + CoA (R00586, EC 2.3.1.30). Catalysed by serine O-acetyltransferase: cysE (SA957_0483).
Hydrogen sulfide + O-Acetyl-L-serine <=> Acetate + L-Cysteine. O-Acetyl-L-serine + Hydrogen sulfide <=> L-Cysteine + Acetate (R00897, EC 2.5.1.47). Catalysed by cysteine synthase: SA957_0467.
L-Serine <=> 5,10-Methylenetetrahydromethanopterin. L-Serine + 5,6,7,8-Tetrahydromethanopterin <=> 5,10-Methylenetetrahydromethanopterin + Glycine + H2O (R09099, EC 2.1.2.1). Catalysed by glycine hydroxymethyltransferase: glyA.
2-Phospho-D-glycerate <=> 3-Phospho-D-glycerate (R01518, EC 5.4.2.11, 5.4.2.12). Catalysed by 2,3-bisphosphoglycerate-dependent phosphoglycerate mutase: SA957_0347, SA957_2249; 2,3-bisphosphoglycerate-independent phosphoglycerate mutase: pgm (SA957_0730).
alpha-D-Glucose 6-phosphate <=> beta-D-Fructose 6-phosphate (R02740, EC 5.3.1.9). Catalysed by glucose-6-phosphate isomerase: SA957_0844.
Formate <=> CO2. Formate + NAD+ <=> H+ + CO2 + NADH (R00519, EC 1.17.1.9). Catalysed by formate dehydrogenase major subunit: SA957_2139.
2,3-Dihydroxytoluene <=> 2-Hydroxy-6-keto-2,4-heptadienoate. 2,3-Dihydroxytoluene + Oxygen <=> 2-Hydroxy-6-keto-2,4-heptadienoate (R04089, EC 1.13.11.2). Catalysed by catechol 2,3-dioxygenase: SA957_1080, SA957_2359.
D-Gluconic acid <=> 6-Phospho-D-gluconate. ATP + D-Gluconic acid <=> ADP + 6-Phospho-D-gluconate (R01737, EC 2.7.1.12). Catalysed by gluconokinase: gntK (SA957_2336).
L-Aspartate 4-semialdehyde <=> (2S,4S)-4-Hydroxy-2,3,4,5-tetrahydrodipicolinate. L-Aspartate 4-semialdehyde + Pyruvate <=> (2S,4S)-4-Hydroxy-2,3,4,5-tetrahydrodipicolinate + H2O (R10147, EC 4.3.3.7). Catalysed by 4-hydroxy-tetrahydrodipicolinate synthase: dapA (SA957_1285).
3-Hydroxypimeloyl-CoA <=> 3-Oxopimeloyl-CoA. 3-Hydroxypimeloyl-CoA + NAD+ <=> 3-Oxopimeloyl-CoA + NADH + H+ (R05305, EC 1.1.1.35). Catalysed by 3-hydroxyacyl-CoA dehydrogenase: fadB.
3-Oxopimeloyl-CoA <=> Glutaryl-CoA. 3-Oxopimeloyl-CoA + CoA <=> Glutaryl-CoA + Acetyl-CoA (R05586, EC 2.3.1.16). Catalysed by acetyl-CoA acyltransferase: fadA.
Urea <=> HCO3- + Ammonia. Urea + 2 H2O <=> HCO3- + 2 Ammonia (R13420, EC 3.5.1.5). Catalysed by urease subunit alpha: ureC (SA957_2120); urease subunit beta: ureB (SA957_2119); urease subunit gamma: ureA (SA957_2118).
Ammonia <=> L-Glutamine. ATP + L-Glutamate + Ammonia <=> ADP + Orthophosphate + L-Glutamine (R00253, EC 6.3.1.2). Catalysed by glutamine synthetase: glnA (SA957_1196).
3'-Phosphoadenylyl sulfate <=> Adenylyl sulfate. 3'-Phosphoadenylyl sulfate + H2O <=> Adenylyl sulfate + Orthophosphate (R00508, EC 3.1.3.7). Catalysed by bifunctional oligoribonuclease and PAP phosphatase NrnA: SA957_1647.
O-Succinyl-L-homoserine + Hydrogen sulfide <=> L-Homocysteine + Succinate (R01288, EC 2.5.1.48). Catalysed by cystathionine gamma-synthase: SA957_0330.
Carbamoyl phosphate <=> Ammonia + CO2. ATP + Ammonia + HCO3- <=> ADP + Carbamoyl phosphate + H2O (R00150, EC 2.7.2.2). Catalysed by carbamate kinase: SA957_1054, arcC (SA957_2472).
D-Glucose 1-phosphate <=> UDP-glucose. UTP + D-Glucose 1-phosphate <=> Diphosphate + UDP-glucose (R00289, EC 2.7.7.9). Catalysed by UTP--glucose-1-phosphate uridylyltransferase: gtaB (SA957_2332).
(R)-Lactate <=> Pyruvate. (R)-Lactate + NAD+ <=> Pyruvate + NADH + H+ (R00704, EC 1.1.1.28). Catalysed by D-lactate dehydrogenase: ddh (SA957_2361), SA957_2397.
Ethanol <=> Acetaldehyde. Ethanol + NAD+ <=> Acetaldehyde + NADH + H+ (R00754, EC 1.1.1.1). Catalysed by acetaldehyde dehydrogenase / alcohol dehydrogenase: adhE; alcohol dehydrogenase, propanol-preferring: adhA (SA957_0563).
D-Fructose 1-phosphate <=> Glycerone phosphate. D-Fructose 1-phosphate <=> Glycerone phosphate + D-Glyceraldehyde (R02568, EC 4.1.2.13). Catalysed by fructose-bisphosphate aldolase, class I: fda; fructose-bisphosphate aldolase, class II: SA957_1968.
alpha-D-Glucose <=> beta-D-Glucose (R01602, EC 5.1.3.3). Catalysed by aldose 1-epimerase: SA957_2168.
beta-D-Glucose <=> beta-D-Glucose 6-phosphate. ATP + beta-D-Glucose <=> ADP + beta-D-Glucose 6-phosphate (R01600, EC 2.7.1.2). Catalysed by glucokinase: glkA (SA957_1501).
alpha-D-Glucose <=> alpha-D-Glucose 6-phosphate. ATP + alpha-D-Glucose <=> ADP + alpha-D-Glucose 6-phosphate (R01786, EC 2.7.1.2). Catalysed by glucokinase: glkA.
D-Glucose 1-phosphate <=> alpha-D-Glucose 6-phosphate (R00959, EC 5.4.2.2). Catalysed by phosphoglucomutase: SA957_2325.
Butanal <=> Butanoyl-CoA. Butanal + CoA + NAD+ <=> Butanoyl-CoA + NADH + H+ (R01172, EC 1.2.1.10). Catalysed by acetaldehyde dehydrogenase / alcohol dehydrogenase: adhE.
Benzoyl phosphate <=> Benzoate. Benzoyl phosphate + H2O <=> Benzoate + Orthophosphate (R01421, EC 3.6.1.7). Catalysed by acylphosphatase: SA957_1295.
L-Homoserine <=> O-Phospho-L-homoserine. ATP + L-Homoserine <=> ADP + O-Phospho-L-homoserine (R01771, EC 2.7.1.39). Catalysed by homoserine kinase: thrB (SA957_1224).
O-Phospho-L-homoserine <=> L-Threonine. O-Phospho-L-homoserine + H2O <=> L-Threonine + Orthophosphate (R01466, EC 4.2.3.1). Catalysed by threonine synthase: thrC (SA957_1223).
L-Threonine <=> Glycine. L-Threonine <=> Glycine + Acetaldehyde (R00751, EC 4.1.2.48). Catalysed by threonine aldolase: SA957_1214.
L-Homoserine <=> L-Aspartate 4-semialdehyde. L-Homoserine + NAD+ <=> L-Aspartate 4-semialdehyde + NADH + H+ (R01773, EC 1.1.1.3). Catalysed by homoserine dehydrogenase: SA957_1222.
L-Homoserine <=> L-Aspartate 4-semialdehyde. L-Homoserine + NADP+ <=> L-Aspartate 4-semialdehyde + NADPH + H+ (R01775, EC 1.1.1.3). Catalysed by homoserine dehydrogenase: SA957_1222.
L-Homoserine <=> O-Succinyl-L-homoserine. Succinyl-CoA + L-Homoserine <=> CoA + O-Succinyl-L-homoserine (R01777, EC 2.3.1.46). Catalysed by homoserine O-acetyltransferase/O-succinyltransferase: SA957_0013.
(S)-Lactate <=> Pyruvate. (S)-Lactate + NAD+ <=> Pyruvate + NADH + H+ (R00703, EC 1.1.1.27). Catalysed by L-lactate dehydrogenase: ldh1 (SA957_0212), ldh2 (SA957_2440).
(S)-Lactate <=> (S)-Malate. (S)-Malate <=> (S)-Lactate + CO2 (R11074, EC 4.1.1.101). Catalysed by malolactic enzyme: mleA (SA957_0723).
N-Succinyl-LL-2,6-diaminoheptanedioate <=> LL-2,6-Diaminoheptanedioate. N-Succinyl-LL-2,6-diaminoheptanedioate + H2O <=> Succinate + LL-2,6-Diaminoheptanedioate (R02734, EC 3.5.1.18). Catalysed by succinyl-diaminopimelate desuccinylase: SA957_1696, SA957_1866.
meso-2,6-Diaminoheptanedioate <=> L-Lysine. meso-2,6-Diaminoheptanedioate <=> L-Lysine + CO2 (R00451, EC 4.1.1.20). Catalysed by diaminopimelate decarboxylase: lysA (SA957_1290).
D-Fructose <=> D-Fructose 1-phosphate. Protein N(pi)-phospho-L-histidine + D-Fructose <=> Protein histidine + D-Fructose 1-phosphate (R03232, EC 2.7.1.202). Catalysed by fructose PTS system EIIBC or EIIC component: fruA (SA957_0655).
7-Methyl-3-oxo-6-octenoyl-CoA <=> 5-Methylhex-4-enoyl-CoA + Acetyl-CoA. 7-Methyl-3-oxo-6-octenoyl-CoA + CoA <=> 5-Methylhex-4-enoyl-CoA + Acetyl-CoA (R08091, EC 2.3.1.16). Catalysed by acetyl-CoA acyltransferase: fadA.
5-Methyl-3-oxo-4-hexenoyl-CoA <=> 3-Methylcrotonyl-CoA. 5-Methyl-3-oxo-4-hexenoyl-CoA + CoA <=> 3-Methylcrotonyl-CoA + Acetyl-CoA (R08095, EC 2.3.1.16). Catalysed by acetyl-CoA acyltransferase: fadA.
2,3,4,5-Tetrahydrodipicolinate <=> (2S,4S)-4-Hydroxy-2,3,4,5-tetrahydrodipicolinate. 2,3,4,5-Tetrahydrodipicolinate + NAD+ + H2O <=> (2S,4S)-4-Hydroxy-2,3,4,5-tetrahydrodipicolinate + NADH + H+ (R04198, EC 1.17.1.8). Catalysed by 4-hydroxy-tetrahydrodipicolinate reductase: dapB (SA957_1286).
2,3,4,5-Tetrahydrodipicolinate <=> (2S,4S)-4-Hydroxy-2,3,4,5-tetrahydrodipicolinate. 2,3,4,5-Tetrahydrodipicolinate + NADP+ + H2O <=> (2S,4S)-4-Hydroxy-2,3,4,5-tetrahydrodipicolinate + NADPH + H+ (R04199, EC 1.17.1.8). Catalysed by 4-hydroxy-tetrahydrodipicolinate reductase: dapB.
3-Sulfocatechol <=> 2-Hydroxymuconate. 3-Sulfocatechol + Oxygen + H2O <=> 2-Hydroxymuconate + Sulfite (R07795, EC 1.13.11.2). Catalysed by catechol 2,3-dioxygenase: SA957_1080, SA957_2359.
Chloroacetaldehyde <=> Chloroacetic acid. Chloroacetaldehyde + NAD+ + H2O <=> Chloroacetic acid + NADH + H+ (R05286, EC 1.2.1.3). Catalysed by aldehyde dehydrogenase (NAD+): SA957_0149, SA957_1965.
trans-3-Chloro-2-propene-1-ol <=> trans-3-Chloroallyl aldehyde. trans-3-Chloro-2-propene-1-ol + NAD+ <=> trans-3-Chloroallyl aldehyde + NADH + H+ (R05233, EC 1.1.1.1). Catalysed by acetaldehyde dehydrogenase / alcohol dehydrogenase: adhE; alcohol dehydrogenase, propanol-preferring: adhA.
trans-3-Chloroallyl aldehyde <=> trans-3-Chloroacrylic acid. trans-3-Chloroallyl aldehyde + H2O <=> trans-3-Chloroacrylic acid + 2 H+ (R05237, EC 1.2.1.3). Catalysed by aldehyde dehydrogenase (NAD+): SA957_0149, SA957_1965.
cis-3-Chloro-2-propene-1-ol <=> cis-3-Chloroallyl aldehyde. cis-3-Chloro-2-propene-1-ol + NAD+ <=> cis-3-Chloroallyl aldehyde + NADH + H+ (R05234, EC 1.1.1.1). Catalysed by acetaldehyde dehydrogenase / alcohol dehydrogenase: adhE; alcohol dehydrogenase, propanol-preferring: adhA.
cis-3-Chloroallyl aldehyde <=> cis-3-Chloroacrylic acid. cis-3-Chloroallyl aldehyde + H2O <=> cis-3-Chloroacrylic acid + 2 H+ (R05238, EC 1.2.1.3). Catalysed by aldehyde dehydrogenase (NAD+): SA957_0149, SA957_1965.
3-Vinylcatechol <=> 2-Hydroxy-6-oxoocta-2,4,7-trienoate. 3-Vinylcatechol + Oxygen <=> 2-Hydroxy-6-oxoocta-2,4,7-trienoate (R05404, EC 1.13.11.2). Catalysed by catechol 2,3-dioxygenase: SA957_1080, SA957_2359.
Benzoylacetyl-CoA <=> Benzoyl-CoA. Benzoylacetyl-CoA + CoA <=> Benzoyl-CoA + Acetyl-CoA (R05506, EC 2.3.1.16). Catalysed by acetyl-CoA acyltransferase: fadA.
4-Chlorocatechol <=> 5-Chloro-2-hydroxymuconic semialdehyde. 4-Chlorocatechol + Oxygen <=> 5-Chloro-2-hydroxymuconic semialdehyde (R05406, EC 1.13.11.2). Catalysed by catechol 2,3-dioxygenase: SA957_1080, SA957_2359.
Lactoyl-CoA <=> (S)-Lactate. Lactoyl-CoA + Acetate <=> (S)-Lactate + Acetyl-CoA (R05508, EC 2.8.3.1). Catalysed by propionate CoA-transferase: fadX (SA957_0206).
1-Hydroxymethylnaphthalene <=> 1-Naphthaldehyde. 1-Hydroxymethylnaphthalene + NAD+ <=> 1-Naphthaldehyde + NADH + H+ (R06917, EC 1.1.1.1). Catalysed by acetaldehyde dehydrogenase / alcohol dehydrogenase: adhE; alcohol dehydrogenase, propanol-preferring: adhA.
(2-Naphthyl)methanol <=> 2-Naphthaldehyde. (2-Naphthyl)methanol + NAD+ <=> 2-Naphthaldehyde + NADH + H+ (R06927, EC 1.1.1.1). Catalysed by acetaldehyde dehydrogenase / alcohol dehydrogenase: adhE; alcohol dehydrogenase, propanol-preferring: adhA.
(R)-Lactate <=> Methylglyoxal. (R)-Lactate <=> Methylglyoxal + H2O (R09796, EC 4.2.1.130). Catalysed by D-lactate dehydratase / protein deglycase: SA957_0506.
Methanesulfonic acid <=> Sulfite. Methanesulfonic acid + Reduced FMN + Oxygen <=> FMN + Sulfite + H2O + Formaldehyde (R10206, EC 1.14.14.34, 1.14.14.5). Catalysed by FMN reductase: SA957_0311.
3,24-Dioxocholest-4-en-26-oyl-CoA <=> 3-Oxochol-4-en-24-oyl-CoA. 3,24-Dioxocholest-4-en-26-oyl-CoA + CoA <=> 3-Oxochol-4-en-24-oyl-CoA + Propanoyl-CoA (R13467, EC 2.3.1.16). Catalysed by acetyl-CoA acyltransferase: fadA.
3,22-Dioxochol-4-en-24-oyl-CoA <=> 3-Oxopregnene-20-carboxyl-CoA. 3,22-Dioxochol-4-en-24-oyl-CoA + CoA <=> 3-Oxopregnene-20-carboxyl-CoA + Acetyl-CoA (R13471, EC 2.3.1.16). Catalysed by acetyl-CoA acyltransferase: fadA.
3-[(3aS,4S,5R,7aS)-5-Hydroxy-7a-methyl-1-oxooctahydro-1H-inden-4-yl]-3-oxopropanoyl-CoA <=> (3aS,4S,5R,7aS)-5-Hydroxy-7a-methyl-1-oxooctahydro-1H-indene-4-carboxyl-CoA + Acetyl-CoA. 3-[(3aS,4S,5R,7aS)-5-Hydroxy-7a-methyl-1-oxooctahydro-1H-inden-4-yl]-3-oxopropanoyl-CoA + CoA <=> (3aS,4S,5R,7aS)-5-Hydroxy-7a-methyl-1-oxooctahydro-1H-indene-4-carboxyl-CoA + Acetyl-CoA (R13479, EC 2.3.1.16). Catalysed by acetyl-CoA acyltransferase: fadA.
9-Carboxy-6-methyl-3,7-dioxononanoyl-CoA <=> 7-Carboxy-4-methyl-5-oxoheptanoyl-CoA. 9-Carboxy-6-methyl-3,7-dioxononanoyl-CoA + CoA <=> 7-Carboxy-4-methyl-5-oxoheptanoyl-CoA + Acetyl-CoA (R13483, EC 2.3.1.16). Catalysed by acetyl-CoA acyltransferase: fadA.

Modules complete in this genome
Formaldehyde assimilation, ribulose monophosphate pathway (M00345)
Pentose phosphate pathway (Pentose phosphate cycle) (M00004)
Pentose phosphate pathway, oxidative phase, glucose-6P => ribulose-5P (M00006)
Pentose phosphate pathway, non-oxidative phase, fructose-6P => ribose-5P (M00007)
Phosphate acetyltransferase-acetate kinase pathway, acetyl-CoA => acetate (M00579)
Pentose phosphate pathway, archaea, fructose-6P => ribose-5P (M00580)
